# Cardiolipin Biosynthesis CL(16:1(9Z)/18:1(11Z)/20:4(5Z,8Z,11Z,14Z)/16:1(9Z)) (SMP0077866, PW078882)

Organism: Bos taurus
Category: Metabolic

## Summary
Cardiolipin (CL) is an important component of the inner mitochondrial membrane where it constitutes about 20% of the total lipid composition. It is essential for the optimal function of numerous enzymes that are involved in mitochondrial energy metabolism. (Wikipedia) Cardiolipin biosynthesis occurs mainly in the mitochondria, but there also exists an alternative synthesis route for CDP-diacylglycerol that takes place in the endoplasmic reticulum. This second route may supplement this pathway. All membrane-localized enzymes are coloured dark green in the image. First, dihydroxyacetone phosphate (or glycerone phosphate) from glycolysis is used by the cytosolic enzyme glycerol-3-phosphate dehydrogenase [NAD(+)] to synthesize sn-glycerol 3-phosphate. Second, the mitochondrial outer membrane enzyme glycerol-3-phosphate acyltransferase esterifies an acyl-group to the sn-1 position of sn-glycerol 3-phosphate to form 1-acyl-sn-glycerol 3-phosphate (lysophosphatidic acid or LPA). Third, the enzyme 1-acyl-sn-glycerol-3-phosphate acyltransferase converts LPA into phosphatidic acid (PA or 1,2-diacyl-sn-glycerol 3-phosphate) by esterifying an acyl-group to the sn-2 position of the glycerol backbone. PA is then transferred to the inner mitochondrial membrane to continue cardiolipin synthesis. Fourth, magnesium-dependent phosphatidate cytidylyltransferase catalyzes the conversion of PA into CDP-diacylglycerol. Fifth, CDP-diacylglycerol--glycerol-3-phosphate 3-phosphatidyltransferase synthesizes phosphatidylglycerophosphate (PGP). Sixth, phosphatidylglycerophosphatase and protein-tyrosine phosphatase dephosphorylates PGP to form phosphatidylglycerol (PG). Last, cardiolipin synthase catalyzes the synthesis of cardiolipin by transferring a phosphatidyl group from a second CDP-diacylglycerol to PG. It requires a divalent metal cation cofactor.

## Reactions
1. NADH + Dihydroxyacetone phosphate + Hydrogen Ion => NAD + Glycerol 3-phosphate; enzyme: Glycerol-3-phosphate dehydrogenase [NAD(+)], cytoplasmic (GPD1)
2. Palmitoleyl-CoA + Glycerol 3-phosphate => Coenzyme A + LPA(16:1(9Z)/0:0); enzyme: Dihydroxyacetone phosphate acyltransferase (GNPAT)
3. LPA(16:1(9Z)/0:0) + cis-Vaccenoyl-CoA => Coenzyme A + PA(16:1(9Z)/18:1(11Z)); enzyme: 1-acyl-sn-glycerol-3-phosphate acyltransferase delta (AGPAT4)
4. Transport: PA(16:1(9Z)/18:1(11Z)) [Mitochondrial Outer Membrane] => PA(16:1(9Z)/18:1(11Z)) [Mitochondrial Inner Membrane]
5. PA(16:1(9Z)/18:1(11Z)) + Cytidine triphosphate => CDP-DG(16:1(9Z)/18:1(11Z)) + Pyrophosphate; enzyme: Phosphatidate cytidylyltransferase 2 (CDS2); EC 2.7.7.41
6. CDP-DG(16:1(9Z)/18:1(11Z)) + Glycerol 3-phosphate => Cytidine monophosphate + PGP(16:1(9Z)/18:1(11Z)); enzyme: CDP-diacylglycerol--glycerol-3-phosphate 3-phosphatidyltransferase, mitochondrial (PGS1); EC 2.7.8.5
7. Water + PGP(16:1(9Z)/18:1(11Z)) => PG(16:1(9Z)/18:1(11Z)) + Phosphate; enzyme: Protein tyrosine phosphatase, mitochondrial 1 (PTPMT1)
8. PG(16:1(9Z)/18:1(11Z)) + CDP-DG(20:4(5Z,8Z,11Z,14Z)/16:1(9Z)) => Cytidine monophosphate + CL(16:1(9Z)/18:1(11Z)/20:4(5Z,8Z,11Z,14Z)/16:1(9Z)); enzyme: CRLS1 protein (CRLS1)

## Linked pathways
Glycolysis via Dihydroxyacetone phosphate

## Proteins
Glycerol-3-phosphate dehydrogenase [NAD(+)], cytoplasmic (GPD1, Q5EA88); Phosphatidate cytidylyltransferase 2 (CDS2, A0JNC1); Dihydroxyacetone phosphate acyltransferase (GNPAT, A4IF87); CDP-diacylglycerol--glycerol-3-phosphate 3-phosphatidyltransferase, mitochondrial (PGS1, Q2KJ28); CRLS1 protein (CRLS1, A5PJS7); Protein tyrosine phosphatase, mitochondrial 1 (PTPMT1, Q2NKZ7); 1-acyl-sn-glycerol-3-phosphate acyltransferase delta (AGPAT4, Q5E9R2)

## Metabolites
CDP-DG(16:1(9Z)/18:1(11Z)); CDP-DG(20:4(5Z,8Z,11Z,14Z)/16:1(9Z)); CL(16:1(9Z)/18:1(11Z)/20:4(5Z,8Z,11Z,14Z)/16:1(9Z)); Coenzyme A; Cytidine monophosphate; Cytidine triphosphate; Dihydroxyacetone phosphate; Glycerol 3-phosphate; Hydrogen Ion; LPA(16:1(9Z)/0:0); NAD; NADH; PA(16:1(9Z)/18:1(11Z)); PG(16:1(9Z)/18:1(11Z)); PGP(16:1(9Z)/18:1(11Z)); Palmitoleyl-CoA; Phosphate; Pyrophosphate; Water; cis-Vaccenoyl-CoA